One subsystem of AGORA2 Bacillus atrophaeus BACI051 N, a genome-scale metabolic model of Bacillus atrophaeus BACI051 N, version 2.01: 78 reactions and 55 genes.

- CMP + 2 H+ + Plasmenylethanolamine <=> 1-Alkenyl-2-acylglycerol + CDP-ethanolamine(1-) in the cytosol. R07384, encoded by BAC51N_RS01100 or WP_003329057.1.
- N-Acetyl-beta-D-mannosaminyl-1,4-N-acetyl-D- glucosaminyldiphosphoundecaprenol + 45 CDPglycerol <=> 45 CMP + 45 H+ + Prenol-45n teichoic acid in the cytosol. CDP-glycerol polyglycerophosphate glycerophosphotransferase, encoded by (BAC51N_RS04385 or BAC51N_RS07190 or BAC51N_RS04375 or BAC51N_RS07185) and BAC51N_RS07170.
- 45 D-alanine + 45 ATP + Prenol-45n teichoic acid => 45 AMP + 45 H2O + 45 Diphosphate + Prenol-45n teichoic acid-alanine substituted in the cytosol. D-alanine-polyphosphoribitol ligase, encoded by BAC51N_RS14335 and BAC51N_RS14350 and BAC51N_RS14345 and (WP_003326358.1 or BAC51N_RS14340).
- Peptidoglycan polymer (n-1 subunits) + Prenol-45n teichoic acid-alanine substituted <=> glycerol teichoic acid (n=45), linked, D-ala substituted + Undecaprenyl phosphate in the cytosol. Teichoic acid D-alanine substituted export, encoded by BAC51N_RS09000 and (BAC51N_RS04365 or BAC51N_RS09005).
- UDP-N-acetyl-alpha-D-glucosamine(2-) + Undecaprenyl phosphate => UMP + Undecaprenyl diphospho N-acetyl-glucosamine in the cytosol. UDP-N-acetylglucosamine:undecaprenylphosphate N-acetylglucosamine -1-phosphate transferase (EC 2.7.8.33), encoded by BAC51N_RS09085.
- H2O + 30 UDP-N-acetyl-D-galactosamine(2-) + 30 UDPglucose <=> minor teichoic acid (acetylgalactosamine glucose phosphate, n=30) + 30 UDP + 30 UMP in the cytosol. Minor teichoic acid synthesis (n=30), no gene assigned.
- 45 UDP-N-acetyl-D-galactosamine(2-) + 45 UDP-D-glucuronate <=> 45 H+ + teichuronic acid (GlcA + GalNac, 45 repeating unit) + 45 UDP + 45 UMP in the cytosol. teichuronic acid n=45 unlinked GalNAc-GlcA repeated, encoded by BAC51N_RS09065 and BAC51N_RS09050 and BAC51N_RS09075 and BAC51N_RS09070 and BAC51N_RS09055 and BAC51N_RS09080.
- UDP-N-acetylmuramoyl-L-alanyl-gamma-D-glutamyl-L-lysyl-D-alanyl-D-alanine + Undecaprenyl phosphate => Undecaprenyl-diphospho-N-acetylmuramoyl-L-alanyl-gamma-D-glutamyl-L-lysyl-D-alanyl-D-alanine + UMP in the cytosol. phospho-N-acetylmuramoyl-pentapeptide-transferase (gamma-glutamate) (EC 2.7.8.13), encoded by BAC51N_RS01100 or WP_003329057.1.
- Undecaprenyl-diphospho-N-acetylmuramoyl-L-alanyl-gamma-D-glutamyl-L-lysyl-D-alanyl-D-alanine + UDP-N-acetyl-alpha-D-glucosamine(2-) => H+ + Undecaprenyl-diphospho-N-acetylmuramoyl-(N-acetylglucosamine)-L-alanyl-gamma-D-glutamyl-L-lysyl-D-alanyl-D-alanine + UDP in the cytosol. UDP-N-acetylglucosamine-N-acetylmuramyl-(pentapeptide)pyrophosphoryl-undecaprenol N-acetylglucosamine transferase (EC 2.4.1.227), encoded by BAC51N_RS01115 or WP_003329051.1.
- ATP + Ammonium + Undecaprenyl-diphospho-N-acetylmuramoyl-(N-acetylglucosamine)-L-alanyl-gamma-D-glutamyl-L-lysyl-D-alanyl-D-alanine => ADP + H+ + phosphate + Undecaprenyl-diphospho-N-acetylmuramoyl-(N-acetylglucosamine)-L-alanyl-D-isoglutaminyl-L-lysyl-D-alanyl-D-alanine in the cytosol. glutamine synthetase (uaaGgla) (EC 6.3.1.2), encoded by BAC51N_RS04185.
- Undecaprenyl phosphate + UDP-N-acetylmuramoyl-L-alanyl-D-glutamyl-meso-2,6-diaminopimeloyl-D-alanyl-D-alanine => Undecaprenyl-diphospho-N-acetylmuramoyl-L-alanyl-D-glutamyl-meso-2,6-diaminopimeloyl-D-alanyl-D-alanine + UMP in the cytosol. phospho-N-acetylmuramoyl-pentapeptide-transferase (meso-2,6-diaminopimelate) (EC 2.7.8.13), encoded by BAC51N_RS01100 or WP_003329057.1.
- UDP-N-acetyl-alpha-D-glucosamine(2-) + Undecaprenyl-diphospho-N-acetylmuramoyl-L-alanyl-D-glutamyl-meso-2,6-diaminopimeloyl-D-alanyl-D-alanine => H+ + Undecaprenyl-diphospho-N-acetylmuramoyl-(N-acetylglucosamine)-L-ala-D-glu-meso-2,6-diaminopimeloyl-D-ala-D-ala + UDP in the cytosol. UDP-N-acetylglucosamine-N-acetylmuramyl-(pentapeptide)pyrophosphoryl-undecaprenol N-acetylglucosamine transferase (EC 2.4.1.227), encoded by WP_003329051.1 or BAC51N_RS01115.
- ATP + Ammonium + Undecaprenyl-diphospho-N-acetylmuramoyl-(N-acetylglucosamine)-L-ala-D-glu-meso-2,6-diaminopimeloyl-D-ala-D-ala => ADP + H+ + phosphate + Undecaprenyl-diphospho-N-acetylmuramoyl-(N-acetylglucosamine)-L-alanyl-D-glutaminyl-meso-2,6-diaminopimeloyl-D-alanyl-D-alanine in the cytosol. glutamine synthetase (uaagmda) (EC 6.3.1.2), encoded by BAC51N_RS04185.
- Peptidoglycan polymer (n-1 subunits) + H+ + Undecaprenyl-diphospho-N-acetylmuramoyl-(N-acetylglucosamine)-L-ala-D-glu-meso-2,6-diaminopimeloyl-D-ala-D-ala => Peptidoglycan polymer (n subunits) + CO2 + Undecaprenyl diphosphate in the cytosol. Peptidoglycan subunit synthesis, encoded by BAC51N_RS11425 or BAC51N_RS12940 or BAC51N_RS19100 or BAC51N_RS10345.
- H2O + Undecaprenyl diphosphate => H+ + phosphate + Undecaprenyl phosphate in the cytosol. undecaprenyl-diphosphatase (EC 3.6.1.27), encoded by WP_013390637.1 or AAHT65_RS04095 [WP_003326596.1] or BAC51N_RS04900.
- Peptidoglycan polymer (n-1 subunits) + Prenol-45n teichoic acid-glucose substituted <=> glycerol teichoic acid (n=45), linked, glucose substituted + Undecaprenyl phosphate in the cytosol. Teichoic acid glucose substituted export, encoded by BAC51N_RS09000 and (BAC51N_RS04365 or BAC51N_RS09005).
- Peptidoglycan polymer (n-1 subunits) + Prenol-45n teichoic acid <=> glycerol teichoic acid (n=45), linked, unsubstituted + Undecaprenyl phosphate in the cytosol. Teichoic acid unsubstituted export, encoded by (BAC51N_RS09005 or BAC51N_RS04365) and BAC51N_RS09000.
- Prenol-45n teichoic acid + 45 UDPglucose <=> 45 H+ + Prenol-45n teichoic acid-glucose substituted + 45 UDP in the cytosol. Polyglycerol-phosphate alpha-glucosyltransferase, no gene assigned.
- Ethanolamine => Acetaldehyde + Ammonium in the cytosol. Ethanolamine ammonia-lyase (EC 4.3.1.7), encoded by BAC51N_RS17930 or WP_003328473.1.
- Ethanolamine + phosphate => (2-Aminoethyl)phosphonate + Hydrogen peroxide in the cytosol. Ethanolamine phosphorylase (EC 4.99.1.-), encoded by WP_003329007.1.
- Acetyl-CoA + D-Glucosamine 1-phosphate => N-Acetyl-D-glucosamine 1-phosphate + CoA + H+ in the cytosol. glucosamine-1-phosphate N-acetyltransferase (EC 2.3.1.157), encoded by 876283.3.2821_5_4.peg.
- ATP + Ammonium + Undecaprenyl-diphospho-N-acetylmuramoyl-(N-acetylglucosamine)-L-alanyl-D-glutamyl-L-lysyl-D-alanyl-D-alanine => ADP + H+ + phosphate + Undecaprenyl-diphospho-N-acetylmuramoyl-(N-acetylglucosamine)-L-alanyl-D-glutaminyl-L-lysyl-D-alanyl-D-alanine in the cytosol. glutamine synthetase (uaaAgld) (EC 6.3.1.2), encoded by BAC51N_RS04185.
- Glycerol 3-phosphate + fa6coa,Iso-C16:0 CoA Isohexadecanoyl-CoA <=> 1-hexadecanoyl-sn-glycerol 3-phosphate + CoA in the cytosol. Hexadecanoyl(palmitoyl)-glycerol-3-phosphate O-acyltransferase, encoded by plsY [WP_010788825.1] or (BAC51N_RS01450 and BAC51N_RS03810).
- 1,2-Diisoheptadecanoyl-sn-glycerol + UDPglucose <=> H+ + Monoglucosyl-1,2 diisoheptadecanoylglycerol + UDP in the cytosol. isoheptadecanoyl-UDP-glucosyltransferase (monoglucosyl), encoded by BAC51N_RS12100 or BAC51N_RS18555.
- Monoglucosyl-1,2 diisoheptadecanoylglycerol + UDPglucose <=> Diglucosyl-1,2 diisoheptadecanoylglycerol + H+ + UDP in the cytosol. isoheptadecanoyl-UDP-glucosyltransferase (diglucosyl), encoded by BAC51N_RS12100 or BAC51N_RS18555.
- 24 CDPglycerol + Diglucosyl-1,2 diisoheptadecanoylglycerol <=> 24 CMP + 24 H+ + Isoheptadecanoyllipoteichoic acid (n=24), linked, unsubstituted in the cytosol. isoheptadecanoyl-lipoteichoic acid synthesis (n=24), linked, unsubstituted (EC 2.7.8.12), encoded by BAC51N_RS07190 or BAC51N_RS04385 or BAC51N_RS04375 or BAC51N_RS07185.
- 24 D-alanine + 24 ATP + Isoheptadecanoyllipoteichoic acid (n=24), linked, unsubstituted => 24 AMP + 24 H2O + Isoheptadecanoyllipoteichoic acid (n=24), linked, D-alanine substituted + 24 Diphosphate in the cytosol. Isoheptadecanoyl-lipoteichoic acid synthesis n=24 unlinked D-alanine substituted, encoded by BAC51N_RS14335.
- Isoheptadecanoyllipoteichoic acid (n=24), linked, unsubstituted + 24 UDP-N-acetyl-alpha-D-glucosamine(2-) <=> 24 H+ + Isoheptadecanoyllipoteichoic acid (n=24), linked, N-acetyl-D-glucosamine + 24 UDP in the cytosol. isoheptadecanoyl-lipoteichoic acid synthesis (n=24), linked, N-acetylglucosamine substituted (EC 2.7.8.-), encoded by BAC51N_RS09085.
- 1,2-Diisopentadecanoyl-sn-glycerol + UDPglucose <=> H+ + Monoglucosyl-1,2 diisopentadecanoylglycerol + UDP in the cytosol. isopentadecanoyl-UDP-glucosyltransferase (monoglucosyl), encoded by BAC51N_RS18555 or BAC51N_RS12100.
- Monoglucosyl-1,2 diisopentadecanoylglycerol + UDPglucose <=> Diglucosyl-1,2 diisopentadecanoylglycerol + H+ + UDP in the cytosol. isopentadecanoyl-UDP-glucosyltransferase (diglucosyl), encoded by BAC51N_RS18555 or BAC51N_RS12100.
- 24 CDPglycerol + Diglucosyl-1,2 diisopentadecanoylglycerol <=> 24 CMP + 24 H+ + Isopentadecanoyllipoteichoic acid (n=24), linked, unsubstituted in the cytosol. isopentadecanoyl-lipoteichoic acid synthesis (n=24), linked, unsubstituted (EC 2.7.8.12), encoded by BAC51N_RS07190 or BAC51N_RS04385 or BAC51N_RS07185 or BAC51N_RS04375.
- 24 D-alanine + 24 ATP + Isopentadecanoyllipoteichoic acid (n=24), linked, unsubstituted => 24 AMP + 24 H2O + Isopentadecanoyllipoteichoic acid (n=24), linked, D-alanine substituted + 24 Diphosphate in the cytosol. Isopentadecanoyl-lipoteichoic acid synthesis n=24 unlinked D-alanine substituted, encoded by BAC51N_RS14335.
- Isopentadecanoyllipoteichoic acid (n=24), linked, unsubstituted + 24 UDP-N-acetyl-alpha-D-glucosamine(2-) <=> 24 H+ + Isopentadecanoyllipoteichoic acid (n=24), linked, N-acetyl-D-glucosamine + 24 UDP in the cytosol. isopentadecanoyl-lipoteichoic acid synthesis (n=24), linked, N-acetylglucosamine substituted (EC 2.7.8.-), encoded by BAC51N_RS09085.
- 1,2-Diisotetradecanoyl-sn-glycerol + UDPglucose <=> H+ + Monoglucosyl-1,2 diisotetradecanoylglycerol + UDP in the cytosol. isotetradecanoyl-UDP-glucosyltransferase (monoglucosyl), encoded by BAC51N_RS12100 or BAC51N_RS18555.
- Monoglucosyl-1,2 diisotetradecanoylglycerol + UDPglucose <=> Diglucosyl-1,2 diisotetradecanoylglycerol + H+ + UDP in the cytosol. isotetradecanoyl-UDP-glucosyltransferase (diglucosyl), encoded by BAC51N_RS12100 or BAC51N_RS18555.
- 24 CDPglycerol + Diglucosyl-1,2 diisotetradecanoylglycerol <=> 24 CMP + 24 H+ + Isotetradecanoyllipoteichoic acid (n=24), linked, unsubstituted in the cytosol. isotetradecanoyl-lipoteichoic acid synthesis (n=24), linked, unsubstituted (EC 2.7.8.12), encoded by BAC51N_RS07185 or BAC51N_RS04375 or BAC51N_RS04385 or BAC51N_RS07190.
- 24 D-alanine + 24 ATP + Isotetradecanoyllipoteichoic acid (n=24), linked, unsubstituted => 24 AMP + 24 H2O + Isotetradecanoyllipoteichoic acid (n=24), linked, D-alanine substituted + 24 Diphosphate in the cytosol. Isotetradecanoyl-lipoteichoic acid synthesis n=24 unlinked D-alanine substituted, encoded by BAC51N_RS14335.
- Isotetradecanoyllipoteichoic acid (n=24), linked, unsubstituted + 24 UDP-N-acetyl-alpha-D-glucosamine(2-) <=> 24 H+ + Isotetradecanoyllipoteichoic acid (n=24), linked, N-acetyl-D-glucosamine + 24 UDP in the cytosol. isotetradecanoyl-lipoteichoic acid synthesis (n=24), linked, N-acetylglucosamine substituted (EC 2.7.8.-), encoded by BAC51N_RS09085.
- 1,2-Diisohexadecanoyl-sn-glycerol + UDPglucose <=> H+ + Monoglucosyl-1,2 diisohexadecanoylglycerol + UDP in the cytosol. isohexadecanoyl-UDP-glucosyltransferase (monoglucosyl), encoded by BAC51N_RS18555 or BAC51N_RS12100.
- Monoglucosyl-1,2 diisohexadecanoylglycerol + UDPglucose <=> Diglucosyl-1,2 diisohexadecanoylglycerol + H+ + UDP in the cytosol. isohexadecanoyl-UDP-glucosyltransferase (diglucosyl), encoded by BAC51N_RS18555 or BAC51N_RS12100.
- 24 CDPglycerol + Diglucosyl-1,2 diisohexadecanoylglycerol <=> 24 CMP + 24 H+ + Isohexadecanoyllipoteichoic acid (n=24), linked, unsubstituted in the cytosol. isohexadecanoyl-lipoteichoic acid synthesis (n=24), linked, unsubstituted (EC 2.7.8.12), encoded by BAC51N_RS07185 or BAC51N_RS04375 or BAC51N_RS07190 or BAC51N_RS04385.
- 24 D-alanine + 24 ATP + Isohexadecanoyllipoteichoic acid (n=24), linked, unsubstituted => 24 AMP + 24 H2O + Isohexadecanoyllipoteichoic acid (n=24), linked, D-alanine substituted + 24 Diphosphate in the cytosol. Isohexadecanoyl-lipoteichoic acid synthesis n=24 unlinked D-alanine substituted, encoded by BAC51N_RS14335.
- Isohexadecanoyllipoteichoic acid (n=24), linked, unsubstituted + 24 UDP-N-acetyl-alpha-D-glucosamine(2-) <=> 24 H+ + Isohexadecanoyllipoteichoic acid (n=24), linked, N-acetyl-D-glucosamine + 24 UDP in the cytosol. isohexadecanoyl-lipoteichoic acid synthesis (n=24), linked, N-acetylglucosamine substituted (EC 2.7.8.-), encoded by BAC51N_RS09085.
- 1,2-Diacyl-sn-glycerol (ditetradecanoyl, n-C14:0) + UDPglucose <=> H+ + Monoglucosyl-1,2 dimyristoylglycerol + UDP in the cytosol. Myristoyl-UDP-glucosyltransferase monoglucosyl, encoded by BAC51N_RS12100 or BAC51N_RS18555.
- Monoglucosyl-1,2 dimyristoylglycerol + UDPglucose <=> Diglucosyl-1,2 dimyristoylglycerol + H+ + UDP in the cytosol. Myristoyl-UDP-glucosyltransferase diglucosyl, encoded by BAC51N_RS12100 or BAC51N_RS18555.
- 24 CDPglycerol + Diglucosyl-1,2 dimyristoylglycerol <=> 24 CMP + 24 H+ + Myristoyllipoteichoic acid (n=24), linked, unsubstituted in the cytosol. myristoyl-lipoteichoic acid synthesis (n=24), linked, unsubstituted (EC 2.7.8.12), encoded by BAC51N_RS04385 or BAC51N_RS07190 or BAC51N_RS04375 or BAC51N_RS07185.
- 24 D-alanine + 24 ATP + Myristoyllipoteichoic acid (n=24), linked, unsubstituted => 24 AMP + 24 H2O + Myristoyllipoteichoic acid (n=24), linked, D-alanine substituted + 24 Diphosphate in the cytosol. Myristoyl-lipoteichoic acid synthesis n=24 unlinked D-alanine substituted, encoded by BAC51N_RS14335.
- Myristoyllipoteichoic acid (n=24), linked, unsubstituted + 24 UDP-N-acetyl-alpha-D-glucosamine(2-) <=> 24 H+ + Myristoyllipoteichoic acid (n=24), linked, N-acetyl-D-glucosamine + 24 UDP in the cytosol. myristoyl-lipoteichoic acid synthesis (n=24), linked, N-acetylglucosamine substituted (EC 2.7.8.-), encoded by BAC51N_RS09085.
- dTDP-4-oxo-2,6-dideoxy-D-glucose <=> dTDP-4-oxo-2,6-dideoxy-L-mannose in the cytosol. dTDP-4-oxo-2,6-dideoxy-D-glucose 3,5-epimerase, encoded by BAC51N_RS14180.
- dTDP-4-oxo-2,6-dideoxy-alpha-D-glucose <=> dTDP-4-oxo-2,6-dideoxy-L-glucose in the cytosol. dTDP-4-oxo-2,6-dideoxy-L-glucose epimerase, encoded by BAC51N_RS14180.
- D-Glucosamine 1-phosphate <=> D-Glucosamine 6-phosphate in the cytosol. phosphoglucosamine mutase (EC 5.4.2.10), encoded by 876283.3.2230_3.peg.
- 1,2-Diacyl-sn-glycerol (dihexadecanoyl, n-C16:0) + UDPglucose <=> H+ + Monoglucosyl-1,2 dipalmitoylglycerol + UDP in the cytosol. Palmitoyl-UDP-glucosyltransferase monoglucosyl, encoded by BAC51N_RS12100 or BAC51N_RS18555.
- Monoglucosyl-1,2 dipalmitoylglycerol + UDPglucose <=> Diglucosyl-1,2 dipalmitoylglycerol + H+ + UDP in the cytosol. Palmitoyl-UDP-glucosyltransferase diglucosyl, encoded by BAC51N_RS12100 or BAC51N_RS18555.
- 24 CDPglycerol + Diglucosyl-1,2 dipalmitoylglycerol <=> 24 CMP + 24 H+ + Palmitoyllipoteichoic acid (n=24), linked, unsubstituted in the cytosol. palmitoyl-lipoteichoic acid synthesis (n=24), linked, unsubstituted (EC 2.7.8.12), encoded by BAC51N_RS04385 or BAC51N_RS07190 or BAC51N_RS07185 or BAC51N_RS04375.
- 24 D-alanine + 24 ATP + Palmitoyllipoteichoic acid (n=24), linked, unsubstituted => 24 AMP + 24 H2O + Palmitoyllipoteichoic acid (n=24), linked, D-alanine substituted + 24 Diphosphate in the cytosol. Palmitoyl-lipoteichoic acid synthesis n=24 unlinked D-alanine substituted, encoded by BAC51N_RS14335.
- Palmitoyllipoteichoic acid (n=24), linked, unsubstituted + 24 UDP-N-acetyl-alpha-D-glucosamine(2-) <=> 24 H+ + Palmitoyllipoteichoic acid (n=24), linked, N-acetyl-D-glucosamine + 24 UDP in the cytosol. palmitoyl-lipoteichoic acid synthesis (n=24), linked, N-acetylglucosamine substituted (EC 2.7.8.-), encoded by BAC51N_RS09085.
- Glycerol 3-phosphate + Stearoyl-CoA (n-C18:0CoA) => 1-octadecanoyl-sn-glycerol 3-phosphate + CoA in the cytosol. Stearoyl-glycerol-3-phosphate O-acyltransferase, encoded by plsY [WP_010788825.1] or (BAC51N_RS03810 and BAC51N_RS01450).
- 1,2-Diacyl-sn-glycerol (dioctadecanoyl, n-C18:0) + UDPglucose => H+ + Monoglucosyl-1,2 distearoylglycerol + UDP in the cytosol. Stearoyl-UDP-glucosyltransferase monoglucosyl, encoded by BAC51N_RS18555 or BAC51N_RS12100.
- Monoglucosyl-1,2 distearoylglycerol + UDPglucose => Diglucosyl-1,2 distearoylglycerol + H+ + UDP in the cytosol. Stearoyl-UDP-glucosyltransferase diglucosyl, encoded by BAC51N_RS12100 or BAC51N_RS18555.
- 24 CDPglycerol + Diglucosyl-1,2 distearoylglycerol <=> 24 CMP + 24 H+ + Stearoyllipoteichoic acid (n=24), linked, unsubstituted in the cytosol. stearoyl-lipoteichoic acid synthesis (n=24), linked, unsubstituted (EC 2.7.8.12), encoded by BAC51N_RS04375 or BAC51N_RS07185 or BAC51N_RS04385 or BAC51N_RS07190.
- 24 D-alanine + 24 ATP + Stearoyllipoteichoic acid (n=24), linked, unsubstituted => 24 AMP + 24 H2O + 24 Diphosphate + Stearoyllipoteichoic acid (n=24), linked, D-alanine substituted in the cytosol. Stearoyl-lipoteichoic acid synthesis n=24 unlinked D-alanine substituted, encoded by BAC51N_RS14335.
- Stearoyllipoteichoic acid (n=24), linked, unsubstituted + 24 UDP-N-acetyl-alpha-D-glucosamine(2-) <=> 24 H+ + Stearoyllipoteichoic acid (n=24), linked, N-acetyl-D-glucosamine + 24 UDP in the cytosol. stearoyl-lipoteichoic acid synthesis (n=24), linked, N-acetylglucosamine substituted (EC 2.7.8.-), encoded by BAC51N_RS09085.
- Glycerol 3-phosphate + Tetradecanoyl-CoA (n-C14:0CoA) <=> 1-tetradecanoyl-sn-glycerol 3-phosphate + CoA in the cytosol. Tetradecanoyl-CoA(myristoyl)-glycerol-3-phosphate O-acyltransferase, encoded by plsY [WP_010788825.1] or (BAC51N_RS03810 and BAC51N_RS01450).
- dTDP-4-dehydro-6-deoxy-alpha-D-glucose(2-) + L-glutamate => 2-Oxoglutarate + dTDP-4-amino-4,6-dideoxy-D-galactose in the cytosol. dTDP-4-amino-4,6-dideoxy-D-glucose transaminase (EC 2.6.1.59), encoded by BAC51N_RS10155.
- 24 CDPglycerol + Diglucosyl-1,2 dianteisopentadecanoylglycerol <=> Anteisopentadecanoyllipoteichoic acid (n=24), linked, unsubstituted + 24 CMP + 24 H+ in the cytosol. anteisopentadecanoyl-lipoteichoic acid synthesis (n=24), linked, unsubstituted (EC 2.7.8.12), encoded by BAC51N_RS04385 or BAC51N_RS07190 or BAC51N_RS07185 or BAC51N_RS04375.
- Anteisopentadecanoyllipoteichoic acid (n=24), linked, unsubstituted + 24 D-alanine + 24 ATP => Anteisopentadecanoyllipoteichoic acid (n=24), linked, D-alanine substituted + 24 AMP + 24 H2O + 24 Diphosphate in the cytosol. Anteisopentadecanoyl-lipoteichoic acid synthesis n=24 unlinked D-alanine substituted, encoded by BAC51N_RS14335.
- Anteisopentadecanoyllipoteichoic acid (n=24), linked, unsubstituted + 24 UDP-N-acetyl-alpha-D-glucosamine(2-) <=> Anteisopentadecanoyllipoteichoic acid (n=24), linked, N-acetyl-D-glucosamine + 24 H+ + 24 UDP in the cytosol. anteisopentadecanoyl-lipoteichoic acid synthesis (n=24), linked, N-acetylglucosamine substituted (EC 2.7.8.-), encoded by BAC51N_RS09085.
- 24 CDPglycerol + Diglucosyl-1,2 dianteisoheptadecanoylglycerol <=> Anteisoheptadecanoyllipoteichoic acid (n=24), linked, unsubstituted + 24 CMP + 24 H+ in the cytosol. anteisoheptadecanoyl-lipoteichoic acid synthesis (n=24), linked, unsubstituted (EC 2.7.8.12), encoded by BAC51N_RS07190 or BAC51N_RS04385 or BAC51N_RS04375 or BAC51N_RS07185.
- Anteisoheptadecanoyllipoteichoic acid (n=24), linked, unsubstituted + 24 D-alanine + 24 ATP => Anteisoheptadecanoyllipoteichoic acid (n=24), linked, D-alanine substituted + 24 AMP + 24 H2O + 24 Diphosphate in the cytosol. Anteisoheptadecanoyl-lipoteichoic acid synthesis n=24 unlinked D-alanine substituted, encoded by BAC51N_RS14335.
- Anteisoheptadecanoyllipoteichoic acid (n=24), linked, unsubstituted + 24 UDP-N-acetyl-alpha-D-glucosamine(2-) <=> Anteisoheptadecanoyllipoteichoic acid (n=24), linked, N-acetyl-D-glucosamine + 24 H+ + 24 UDP in the cytosol. anteisoheptadecanoyl-lipoteichoic acid synthesis (n=24), linked, N-acetylglucosamine substituted (EC 2.7.8.-), encoded by BAC51N_RS09085.
- H+ + NADPH + UDP-N-acetyl-3-O-(1-carboxyvinyl)-D-glucosamine => NADP+ + UDP-N-acetylmuramate in the cytosol. UDP-N-acetylenolpyruvoylglucosamine reductase (EC 1.1.1.158), encoded by BAC51N_RS01120 or WP_003329050.1.
- L-alanine + ATP + UDP-N-acetylmuramate => ADP + H+ + phosphate + UDP-N-acetylmuramoyl-L-alanine in the cytosol. UDP-N-acetylmuramoyl-L-alanine synthetase (EC 6.3.2.8), encoded by BAC51N_RS20320 or WP_003324990.1.
- ATP + D-Glutamate + UDP-N-acetylmuramoyl-L-alanine => ADP + H+ + phosphate + UDP-N-acetylmuramoyl-L-alanyl-D-glutamate in the cytosol. UDP-N-acetylmuramoyl-L-alanyl-D-glutamate synthetase (EC 6.3.2.9), encoded by BAC51N_RS01105 or WP_013390507.1.
- ATP + L-lysine + UDP-N-acetylmuramoyl-L-alanyl-D-glutamate <=> ADP + H+ + phosphate + UDP-N-acetylmuramoyl-L-alanyl-alpha-D-glutamyl-L-lysine in the cytosol. UDP-N-acetylmuramoyl-L-alanyl-D-glutamate:L-lysine ligase, encoded by WP_003325408.1 or BAC51N_RS16115.
- meso-2,6-Diaminoheptanedioate + ATP + UDP-N-acetylmuramoyl-L-alanyl-D-glutamate => ADP + H+ + phosphate + UDP-N-acetylmuramoyl-L-alanyl-D-gamma-glutamyl-meso-2,6-diaminopimelate in the cytosol. UDP-N-acetylmuramoyl-L-alanyl-D-glutamyl-meso-2,6-diaminopimelate synthetase (EC 6.3.2.13), encoded by BAC51N_RS01095.
- D-Alanyl-D-alanine + ATP + UDP-N-acetylmuramoyl-L-alanyl-D-gamma-glutamyl-meso-2,6-diaminopimelate => ADP + H+ + phosphate + UDP-N-acetylmuramoyl-L-alanyl-D-glutamyl-meso-2,6-diaminopimeloyl-D-alanyl-D-alanine in the cytosol. UDP-N-acetylmuramoyl-L-alanyl-D-glutamyl-meso-2,6-diaminopimeloyl-D-alanyl-D-alanine synthetase (EC 6.3.2.15), no gene assigned.
- Farnesyl diphosphate + 8 Isopentenyl diphosphate => 8 Diphosphate + Undecaprenyl diphosphate in the cytosol. Undecaprenyl diphosphate synthase (EC 2.5.1.31), encoded by BAC51N_RS01770.
- 2-Octaprenyl-6-methoxy-1,4-benzoquinone + S-Adenosyl-L-methionine => 2-Octaprenyl-3-methyl-6-methoxy-1,4-benzoquinone + S-Adenosyl-L-homocysteine + H+ in the cytosol. URFGTT (EC 2.1.1.-), encoded by 876283.3.3951_13.peg.

Genes: BAC51N_RS09085, BAC51N_RS14335, BAC51N_RS14350, BAC51N_RS14345, WP_003326358.1, BAC51N_RS14340, WP_003325408.1, BAC51N_RS16115, BAC51N_RS01100, WP_003329057.1, BAC51N_RS04385, BAC51N_RS07190, BAC51N_RS04375, BAC51N_RS07185, BAC51N_RS07170, BAC51N_RS17930, WP_003328473.1, WP_003329007.1, 876283.3.2821_5_4.peg, BAC51N_RS04185, plsY, BAC51N_RS01450, BAC51N_RS03810, BAC51N_RS12100, BAC51N_RS18555, BAC51N_RS14180, BAC51N_RS11425, BAC51N_RS12940, BAC51N_RS19100, BAC51N_RS10345, 876283.3.2230_3.peg, BAC51N_RS10155, BAC51N_RS09000, BAC51N_RS04365, BAC51N_RS09005, BAC51N_RS09065, BAC51N_RS09050, BAC51N_RS09075, BAC51N_RS09070, BAC51N_RS09055, BAC51N_RS09080, BAC51N_RS01095, BAC51N_RS01115, WP_003329051.1, BAC51N_RS01105, WP_013390507.1, BAC51N_RS20320, WP_003324990.1, BAC51N_RS01120, WP_003329050.1, WP_013390637.1, AAHT65_RS04095, BAC51N_RS04900, BAC51N_RS01770, 876283.3.3951_13.peg

Subsystem: Cell wall biosynthesis